One subsystem of 291644.0 (lanl/friendlyNets), a genome-scale metabolic model of Bacteroides salyersiae: 12 reactions and 7 genes.
The model file names no subsystems; reactions are grouped by the subsystem or pathway that their identifiers have in BiGG, VMH, KEGG or MetaCyc, so a group may be only a fragment of its pathway.

reaction | equation | compartment | EC | gene rule | PMID
2,3-Dihydroxy-3-methylbutanoate hydro-lyase | 2,3-Dihydroxy-isovalerate → 3-Methyl-2-oxobutanoate + H2O | cytosol | 4.2.1.9 | ilvD | -
5,10-Methylenetetrahydrofolate:3-methyl-2-oxobutanoate hydroxymethyltransferase | H2O + 3-Methyl-2-oxobutanoate + 5-10-Methylenetetrahydrofolate ⇌ Tetrahydrofolate + 2-Dehydropantoate | cytosol | 2.1.2.11 | panB | -
(R)-Pantoate:NADP+ 2-oxidoreductase | Pantoate + NADP ⇌ 2-Dehydropantoate + NADPH + H+ | cytosol | 1.1.1.169 | WP_264380426.1 | -
ATP:pantothenate 4'-phosphotransferase | PAN + ATP → ADP + H+ + 4-phosphopantothenate | cytosol | 2.7.1.33 | WP_025819658.1 | -
(R)-4'-Phosphopantothenate:L-cysteine ligase | CTP + L-Cysteine + 4-phosphopantothenate → (R)-4'-Phosphopantothenoyl-L-cysteine + PPi + CMP + 2 H+ | cytosol | 6.3.2.5 | WP_264380161.1 | -
N-[(R)-4'-Phosphopantothenoyl]-L-cysteine carboxy-lyase | H+ + (R)-4'-Phosphopantothenoyl-L-cysteine → CO2 + Phosphopantetheine | cytosol | 4.1.1.36 | WP_264380161.1 | -
ATP:pantetheine-4'-phosphate adenylyltransferase | Phosphopantetheine + ATP → PPi + Dephospho-CoA | cytosol | 2.7.7.3 | coaD | -
ATP:dephospho-CoA 3'-phosphotransferase | Dephospho-CoA + ATP → ADP + CoA + H+ | cytosol | 2.7.1.24 | coaE | -
(R)-4'-Phosphopantothenate:L-cysteine ligase | ATP + L-Cysteine + 4-phosphopantothenate → PPi + AMP + 2 H+ + (R)-4'-Phosphopantothenoyl-L-cysteine | cytosol | 6.3.2.5, 6.3.2.51 | WP_264380161.1 | -
ATP:pantothenate 4'-phosphotransferase | N-Pantothenoylcysteine + ATP → ADP + H+ + (R)-4'-Phosphopantothenoyl-L-cysteine | cytosol | 2.7.1.33 | WP_025819658.1 | -
ATP:pantothenate 4'-phosphotransferase | Pantetheine + ATP → ADP + H+ + Phosphopantetheine | cytosol | 2.7.1.33, 2.7.1.34 | WP_025819658.1 | -
CoA:apo-[acyl-carrier-protein] pantetheinephosphotransferase | CoA + apo-ACP → Adenosine 3-5-bisphosphate + ACP | cytosol | 2.7.8.-, 2.7.8.7 | - | -

Subsystem: Pantothenate and CoA biosynthesis